Purine synthesis in an organism or community that the file does not name
Subsystem of Glutamicibacter_sp_S1_bc1_testmultiplegenomes (TheMEMOLab/SalmonMicrobialGenomeAtlas_SMGA), a genome-scale metabolic model of an organism or community that the file does not name. It holds 13 reactions and 15 genes.

1. adenylsuccinate lyase, EC 4.3.2.2
   N6-(1,2-Dicarboxyethyl)-AMP ⇌ AMP + Fumarate  (cytosol)
   Genes: Glutamicibacter_sp._S1_bc1__testmultiplegenomes.RAST.CDS.1352 or Glutamicibacter_sp._S1_bc1__testmultiplegenomes.RAST.CDS.1352

2. adenylosuccinate lyase, EC 4.3.2.2
   (S)-2-[5-Amino-1-(5-phospho-D-ribosyl)imidazole-4-carboxamido]succinate ⇌ 5-Amino-1-(5-Phospho-D-ribosyl)imidazole-4-carboxamide + Fumarate  (cytosol)
   Genes: Glutamicibacter_sp._S1_bc1__testmultiplegenomes.RAST.CDS.1352

3. Phosphoribosylaminoimidazolecarboxamide Formyltransferase, EC 2.1.2.3
   10-Formyltetrahydrofolate + 5-Amino-1-(5-Phospho-D-ribosyl)imidazole-4-carboxamide ⇌ 5-Formamido-1-(5-phospho-D-ribosyl)imidazole-4-carboxamide + 5,6,7,8-Tetrahydrofolate  (cytosol)
   Genes: Glutamicibacter_sp._S1_bc1__testmultiplegenomes.RAST.CDS.2624

4. IMP Cyclohydrolase, EC 2.1.2.3, 3.5.4.10
   H2O + IMP ⇌ 5-Formamido-1-(5-phospho-D-ribosyl)imidazole-4-carboxamide  (cytosol)
   Genes: Glutamicibacter_sp._S1_bc1__testmultiplegenomes.RAST.CDS.2624

5. 1-(5-Phosphoribosyl)-5-amino-4-imidazolecarboxamide:pyrophosphate phosphoribosyltransferase
   5-Amino-4-imidazolecarboxyamide + 5-Phospho-alpha-D-ribose 1-diphosphate → 5-Amino-1-(5-Phospho-D-ribosyl)imidazole-4-carboxamide + H+ + Diphosphate  (cytosol)
   Genes: Glutamicibacter_sp._S1_bc1__testmultiplegenomes.RAST.CDS.3242

6. phosphoribosylaminoimidazole carboxylase (mutase rxn), EC 5.4.99.18
   5-amino-1-(5-phospho-D-ribosyl)imidazole-4-carboxylate ⇌ 5-phosphoribosyl-5-carboxyaminoimidazole  (cytosol)
   Genes: Glutamicibacter_sp._S1_bc1__testmultiplegenomes.RAST.CDS.2752

7. Glutamine Phosphoribosyldiphosphate Amidotransferase, EC 2.4.2.14
   L-glutamine + H2O + 5-Phospho-alpha-D-ribose 1-diphosphate → L-glutamate + Diphosphate + 5-Phospho-beta-D-ribosylamine  (cytosol)
   Genes: Glutamicibacter_sp._S1_bc1__testmultiplegenomes.RAST.CDS.946

8. phosphoribosylglycinamide synthetase
   ATP + Glycine + 5-Phospho-beta-D-ribosylamine → ADP + N1-(5-Phospho-D-ribosyl)glycinamide + H+ + phosphate  (cytosol)
   Genes: Glutamicibacter_sp._S1_bc1__testmultiplegenomes.RAST.CDS.943

9. phosphoribosylglycinamide formyltransferase, irreversible
   10-Formyltetrahydrofolate + N1-(5-Phospho-D-ribosyl)glycinamide → N2-Formyl-N1-(5-phospho-D-ribosyl)glycinamide + H+ + 5,6,7,8-Tetrahydrofolate  (cytosol)
   Genes: Glutamicibacter_sp._S1_bc1__testmultiplegenomes.RAST.CDS.2617

10. Phosphoribosylformylglycinamidine Synthase, EC 6.3.5.3
   ATP + N2-Formyl-N1-(5-phospho-D-ribosyl)glycinamide + L-glutamine + H2O → ADP + 2-(Formamido)-N1-(5-phospho-D-ribosyl)acetamidine + L-glutamate + H+ + phosphate  (cytosol)
   Genes: Glutamicibacter_sp._S1_bc1__testmultiplegenomes.RAST.CDS.2291 and (Glutamicibacter_sp._S1_bc1__testmultiplegenomes.RAST.CDS.2289 or Glutamicibacter_sp._S1_bc1__testmultiplegenomes.RAST.CDS.2290) and Glutamicibacter_sp._S1_bc1__testmultiplegenomes.RAST.CDS.2292

11. phosphoribosylaminoimidazole synthase, EC 6.3.3.1
   ATP + 2-(Formamido)-N1-(5-phospho-D-ribosyl)acetamidine → ADP + 5-amino-1-(5-phospho-D-ribosyl)imidazole + 2 H+ + phosphate  (cytosol)
   Genes: Glutamicibacter_sp._S1_bc1__testmultiplegenomes.RAST.CDS.947 or Glutamicibacter_sp._S1_bc1__testmultiplegenomes.RAST.CDS.948

12. phosphoribosylaminoimidazole carboxylase, EC 6.3.4.18
   5-amino-1-(5-phospho-D-ribosyl)imidazole + ATP + Bicarbonate → 5-phosphoribosyl-5-carboxyaminoimidazole + ADP + H+ + phosphate  (cytosol)
   Genes: Glutamicibacter_sp._S1_bc1__testmultiplegenomes.RAST.CDS.2753

13. phosphoribosylaminoimidazolesuccinocarboxamide synthase, EC 6.3.2.6
   5-amino-1-(5-phospho-D-ribosyl)imidazole-4-carboxylate + L-aspartate + ATP → (S)-2-[5-Amino-1-(5-phospho-D-ribosyl)imidazole-4-carboxamido]succinate + ADP + H+ + phosphate  (cytosol)
   Genes: Glutamicibacter_sp._S1_bc1__testmultiplegenomes.RAST.CDS.942

Genes: Glutamicibacter_sp._S1_bc1__testmultiplegenomes.RAST.CDS.1352, Glutamicibacter_sp._S1_bc1__testmultiplegenomes.RAST.CDS.3242, Glutamicibacter_sp._S1_bc1__testmultiplegenomes.RAST.CDS.2624, Glutamicibacter_sp._S1_bc1__testmultiplegenomes.RAST.CDS.2753, Glutamicibacter_sp._S1_bc1__testmultiplegenomes.RAST.CDS.2752, Glutamicibacter_sp._S1_bc1__testmultiplegenomes.RAST.CDS.2617, Glutamicibacter_sp._S1_bc1__testmultiplegenomes.RAST.CDS.946, Glutamicibacter_sp._S1_bc1__testmultiplegenomes.RAST.CDS.943, Glutamicibacter_sp._S1_bc1__testmultiplegenomes.RAST.CDS.947, Glutamicibacter_sp._S1_bc1__testmultiplegenomes.RAST.CDS.948, Glutamicibacter_sp._S1_bc1__testmultiplegenomes.RAST.CDS.942, Glutamicibacter_sp._S1_bc1__testmultiplegenomes.RAST.CDS.2291, Glutamicibacter_sp._S1_bc1__testmultiplegenomes.RAST.CDS.2289, Glutamicibacter_sp._S1_bc1__testmultiplegenomes.RAST.CDS.2290, Glutamicibacter_sp._S1_bc1__testmultiplegenomes.RAST.CDS.2292